A KEGG organism pathway
Organism: Xanthomonas oryzae pv. oryzae PXO99A (Prokaryotes > Bacteria > other Gammaproteobacteria > Xanthomonas)
Genes are placed on KEGG's reference pathway by orthology. The organism may not use every step.

## Reactions
sn-Glycerol 3-phosphate => 1-Acyl-sn-glycerol 3-phosphate. sn-Glycerol 3-phosphate + Acyl-CoA <=> 1-Acyl-sn-glycerol 3-phosphate + CoA (R00851, EC 2.3.1.15). Catalysed by glycerol-3-phosphate O-acyltransferase: PXO_03607.
1-Acyl-sn-glycerol 3-phosphate => Phosphatidate. Phosphatidate + CoA <=> 1-Acyl-sn-glycerol 3-phosphate + Acyl-CoA (R02241, EC 2.3.1.51). Catalysed by 1-acyl-sn-glycerol-3-phosphate acyltransferase: PXO_03735, PXO_03575.
1,2-Diacyl-sn-glycerol => Phosphatidate. ATP + 1,2-Diacyl-sn-glycerol <=> ADP + Phosphatidate (R02240, EC 2.7.1.107). Catalysed by diacylglycerol kinase (ATP): PXO_04654.
D-Glyceraldehyde <=> D-Glycerate. D-Glyceraldehyde + NAD+ + H2O <=> D-Glycerate + NADH + H+ (R01752, EC 1.2.1.3). Catalysed by aldehyde dehydrogenase (NAD+): PXO_04627.
D-Glycerate => 2-Phospho-D-glycerate. D-Glycerate + ATP <=> 2-Phospho-D-glycerate + ADP (R08572, EC 2.7.1.165). Catalysed by glycerate 2-kinase: PXO_03503.
Glycerol <=> D-Glyceraldehyde. Glycerol + NADP+ <=> D-Glyceraldehyde + NADPH + H+ (R01041, EC 1.1.1.2). Catalysed by alcohol dehydrogenase (NADP+): PXO_03296.

This pathway is Glycerolipid metabolism - Xanthomonas oryzae pv. oryzae PXO99A.
KEGG pathway xop00561
Class: Metabolism > Lipid metabolism
